Starch and sucrose metabolism - Enterobacter cloacae GGT036
KEGG pathway eclg00500
Organism: Enterobacter cloacae GGT036 (Prokaryotes > Bacteria > Enterobacteria > Enterobacter)
Genes are placed on KEGG's reference pathway by orthology. The organism may not use every step.
Class: Metabolism > Carbohydrate metabolism

Reactions:
D-Glucose 1-phosphate => UDP-glucose. UTP + D-Glucose 1-phosphate <=> Diphosphate + UDP-glucose (R00289, EC 2.7.7.9). Catalysed by UTP--glucose-1-phosphate uridylyltransferase: EC036_25450, EC036_29290.
Cellobiose => D-Glucose. Cellobiose + H2O <=> 2 D-Glucose (R00306, EC 3.2.1.21). Catalysed by beta-glucosidase: EC036_30090.
Cellobiose => 6-Phospho-beta-D-glucosyl-(1,4)-D-glucose. Protein N(pi)-phospho-L-histidine + Cellobiose <=> Protein histidine + 6-Phospho-beta-D-glucosyl-(1,4)-D-glucose (R11172, EC 2.7.1.205). Catalysed by cellobiose PTS system EIIA component: EC036_00500, EC036_02360, EC036_17500; cellobiose PTS system EIIB component: EC036_00530, EC036_02370, EC036_17480.
Cellodextrin => Cellobiose + D-Glucose. Cellodextrin + (n-2) H2O <=> (n-2) D-Glucose + Cellobiose (R02887, EC 3.2.1.21). Catalysed by beta-glucosidase: EC036_30090.
Maltose => D-Glucose. Maltose + H2O <=> 2 D-Glucose (R00028, EC 3.2.1.20). Catalysed by alpha-glucosidase: EC036_09640, EC036_13570.
Sucrose => D-Glucose + D-Fructose. Sucrose + H2O <=> D-Fructose + D-Glucose (R00801, EC 3.2.1.20, 3.2.1.26). Catalysed by alpha-glucosidase: EC036_09640, EC036_13570; beta-fructofuranosidase: EC036_22110, EC036_29830.
Sucrose => Sucrose 6-phosphate. Sucrose + Protein N(pi)-phospho-L-histidine <=> Sucrose 6-phosphate + Protein histidine (R00811, EC 2.7.1.211). Catalysed by sucrose PTS system EIIBCA or EIIBC component: EC036_22120, EC036_33230.
Sucrose 6-phosphate => D-Fructose + D-Glucose 6-phosphate. Sucrose 6-phosphate + H2O <=> D-Fructose + D-Glucose 6-phosphate (R03921, EC 3.2.1.26). Catalysed by beta-fructofuranosidase: EC036_22110, EC036_29830.
UDP-glucose => Cellulose. UDP-glucose + Cellulose <=> UDP + Cellulose (R02889, EC 2.4.1.12). Catalysed by cellulose synthase (UDP-forming): EC036_42450.
beta-D-Glucoside => D-Glucose. beta-D-Glucoside + H2O <=> D-Glucose + ROH (R03527, EC 3.2.1.21). Catalysed by beta-glucosidase: EC036_30090.

Other genes on the map:
EC036_00520: cytochrome

Modules complete in this genome:
Trehalose biosynthesis, D-glucose-1P => trehalose (M00565)
Glycogen degradation, glycogen => glucose-6P (M00855)
Glycogen biosynthesis, glucose-1P => glycogen/starch (M00854)
